1167628.4 (emmamglass/ProbioticsAndWomensHealth): Streptomycin biosynthesis
Organism: Actinomyces massiliensis 4401292
6 reactions and 11 genes.
The model file names no subsystems; reactions are grouped by the subsystem or pathway that their identifiers have in BiGG, VMH, KEGG or MetaCyc, so a group may be only a fragment of its pathway.
Identifiers like thef:E1B22_06180 are KEGG genes, often of other species, which seem to stand in for this genome's matching genes.

- D-Glucose + ATP ⇌ D-glucose-6-phosphate + ADP + H+ in the cytosol. Hexokinase (EC 2.7.1.1, 2.7.1.2), encoded by mter:4434518_00660 or thef:E1B22_06180 or serw:FY030_05515 or myl:C3E77_01360 or air:NCTC12972_00512 or actz:CWT12_00320.
- Inositol 3-phosphate + H2O → Phosphate + L-Inositol in the cytosol. Myo-Inositol-1(Or 4)-Monophosphatase (EC 3.1.3.25), encoded by acq:AM609_14620.
- NAD + L-Inositol ⇌ 2-Inosose + NADH + H+ in the cytosol. myo-Inositol:NAD+ 2-oxidoreductase (EC 1.1.1.18), encoded by strd:NI25_04260.
- Glucose-1-phosphate + TTP ⇌ PPi + dTDPglucose in the cytosol. Dttp:Alpha-D-Glucose-1-Phosphate Thymidylyltransferase (EC 2.7.7.24), encoded by actp:B6G06_07605.
- dTDPglucose → dTDP-4-oxo-6-deoxy-D-glucose + H2O in the cytosol. Dtdp-Glucose 4,6-Dehydratase (EC 4.2.1.46), encoded by ahw:NCTC11636_02361.
- dTDP-4-oxo-L-rhamnose + NADPH + H+ ⇌ dTDP-rhamnose + NADP in the cytosol. Dtdp-4-Dehydrorhamnose Reductase (EC 1.1.1.133), encoded by aos:AXE84_07825.

Genes: mter:4434518_00660, thef:E1B22_06180, serw:FY030_05515, myl:C3E77_01360, air:NCTC12972_00512, actz:CWT12_00320, acq:AM609_14620, strd:NI25_04260, actp:B6G06_07605, aos:AXE84_07825, ahw:NCTC11636_02361